TCA cycle in an organism or community that the file does not name
Subsystem of ProkkaHalomonasModel (EnuhBlaise/Halomonas-elongata-Genome-Scale-Model), a genome-scale metabolic model of an organism or community that the file does not name. It holds 4 reactions and 9 genes.
The model file names no subsystems; reactions are grouped by the subsystem or pathway that their identifiers have in BiGG, VMH, KEGG or MetaCyc, so a group may be only a fragment of its pathway.

1. FRD5, EC 1.3.99.1
   Fumarate + Menaquinol 6 => Succinate + Menaquinone 6  (cytosol)
   Genes: JKPJFFLP_03753 and JKPJFFLP_03754 and JKPJFFLP_03902

2. 2-oxoglutarate synthase (rev) (OOR3r), EC 1.2.7.3
   2-Oxoglutarate + CoA + H+ + Oxidized ferredoxin => CO2 + Succinyl-CoA + Reduced ferredoxin  (cytosol)
   Genes: JKPJFFLP_02413 and JKPJFFLP_02414

3. Pyruvate carboxylase (PC), EC 6.4.1.1
   ATP + Bicarbonate + Pyruvate => ADP + H+ + Oxaloacetate + Phosphate  (cytosol)
   Genes: JKPJFFLP_01431 or JKPJFFLP_01432 or JKPJFFLP_04248

4. Pyruvate dehydrogenase (dihydrolipoamide dehydrogenase) reversible (PDHcr), EC 1.8.1.4
   NAD+ + Dihydrolipoamide => H+ + NADH + Lipoamide  (cytosol)
   Genes: JKPJFFLP_00809

Genes: JKPJFFLP_03753, JKPJFFLP_03754, JKPJFFLP_03902, JKPJFFLP_02413, JKPJFFLP_02414, JKPJFFLP_01431, JKPJFFLP_01432, JKPJFFLP_04248, JKPJFFLP_00809